tetrahydromonapterin biosynthesis in an organism or community that the file does not name
Subsystem of B22L (wtscott31/megasphaera-mjr8396c-gem), a genome-scale metabolic model of an organism or community that the file does not name. It holds 5 reactions and 1 gene.

1. GTP 7,8-8,9-dihydrolase, EC 3.5.4.16
   H2O + GTP → 2 H+ + Formate + 7,8-Dihydroneopterin 3'-triphosphate  (cytosol)
   Genes: NZ_CP007443_1_418

2. formamidopyrimidine nucleoside triphosphate amidohydrolase, EC 3.5.4.16
   H2O + Formamidopyrimidine nucleoside triphosphate ⇌ H+ + Formate + 2,5-Diaminopyrimidine nucleoside triphosphate  (cytosol)
   Genes: NZ_CP007443_1_418

3. 2,5-Diaminopyrimidine nucleoside triphosphate mutase, EC 3.5.4.16
   2,5-Diaminopyrimidine nucleoside triphosphate ⇌ 2,5-Diamino-6-(5'-triphosphoryl-3',4'-trihydroxy-2'-oxopentyl)- amino-4-oxopyrimidine  (cytosol)
   Genes: NZ_CP007443_1_418

4. 2-Amino-4-hydroxy-6-(erythro-1,2,3-trihydroxypropyl) dihydropteridine triphosphate hydrolase, EC 3.5.4.16
   2,5-Diamino-6-(5'-triphosphoryl-3',4'-trihydroxy-2'-oxopentyl)- amino-4-oxopyrimidine → H2O + 7,8-Dihydroneopterin 3'-triphosphate  (cytosol)
   Genes: NZ_CP007443_1_418

5. GTP 8,9-hydrolase, EC 3.5.4.16
   H2O + GTP → H+ + Formamidopyrimidine nucleoside triphosphate  (cytosol)
   Genes: NZ_CP007443_1_418